Gut microbiome atlas model msp_0135: genome-scale metabolic model of [Clostridium] clostridioforme 2 (metagenomic species pangenome msp_0135)
An automatically built model of a metagenomic species pangenome from the Human Gut Microbiome Atlas. It has no gene rules.

The model has 1474 reactions, 1492 metabolites and 0 genes. Metabolites by compartment: cytosol 1344, boundary 147, extracellularC 1.
The model file names no subsystems; reactions are grouped by the subsystem or pathway that their identifiers have in BiGG, VMH, KEGG or MetaCyc, so a group may be only a fragment of its pathway.

Subsystems (reactions, genes):
- Reactions with no subsystem: 397, 0
- Transport: 158, 0
- Exchange and demand reactions: 137, 0
- Purine metabolism: 52, 0
- Pyrimidine metabolism: 39, 0
- Porphyrin and chlorophyll metabolism: 37, 0
- Fatty acid biosynthesis: 33, 0
- Galactose metabolism: 24, 0
- Amino sugar and nucleotide sugar metabolism: 21, 0
- Cysteine and methionine metabolism: 21, 0
- Arginine and proline metabolism: 21, 0
- Starch and sucrose metabolism: 19, 0
- Glycolysis / Gluconeogenesis: 18, 0
- Pentose and glucuronate interconversions: 18, 0
- Pentose phosphate pathway: 18, 0
- Nicotinate and nicotinamide metabolism: 17, 0
- Glycine, serine and threonine metabolism: 17, 0
- Lysine biosynthesis: 16, 0
- Phenylalanine, tyrosine and tryptophan biosynthesis: 16, 0
- Terpenoid backbone biosynthesis: 16, 0
- One carbon pool by folate: 15, 0
- Aminoacyl-tRNA biosynthesis: 14, 0
- Glyoxylate and dicarboxylate metabolism: 12, 0
- Alanine, aspartate and glutamate metabolism: 11, 0
- Thiamine metabolism: 11, 0
- Riboflavin metabolism: 10, 0
- Glycerolipid metabolism: 10, 0
- Fructose and mannose metabolism: 10, 0
- Pantothenate and CoA biosynthesis: 9, 0
- Valine, leucine and isoleucine biosynthesis: 9, 0
- Pyruvate metabolism: 8, 0
- Phenylalanine metabolism: 8, 0
- Glutathione metabolism: 8, 0
- Citrate cycle (TCA cycle): 8, 0
- Histidine metabolism: 8, 0
- Benzoate degradation: 7, 0
- Glycerophospholipid metabolism: 7, 0
- Peptidoglycan biosynthesis: 7, 0
- Drug metabolism - other enzymes: 7, 0
- Vitamin B6 metabolism: 6, 0
- Fatty Acid Degradation: 6, 0
- Streptomycin biosynthesis: 6, 0
- Methane metabolism: 6, 0
- Butanoate metabolism: 6, 0
- Selenocompound metabolism: 6, 0
- Propanoate metabolism: 5, 0
- Cyanoamino acid metabolism: 5, 0
- Chloroalkane and chloroalkene degradation: 5, 0
- Chlorocyclohexane and chlorobenzene degradation: 5, 0
- Xylene degradation: 5, 0
- Nitrogen metabolism: 4, 0
- Valine, leucine and isoleucine degradation: 4, 0
- Tryptophan metabolism: 4, 0
- Tyrosine metabolism: 4, 0
- Inositol phosphate metabolism: 4, 0
- Ascorbate and aldarate metabolism: 4, 0
- Primary bile acid biosynthesis: 4, 0
- Sphingolipid metabolism: 4, 0
- D-Alanine metabolism: 3, 0
- Lysine degradation: 3, 0
- Sulfur metabolism: 3, 0
- Phosphonate and phosphinate metabolism: 3, 0
- Carbon fixation in photosynthetic organisms: 3, 0
- Biotin metabolism: 3, 0
- Aminobenzoate degradation: 3, 0
- Lipopolysaccharide biosynthesis: 3, 0
- alpha-Linolenic acid metabolism: 3, 0
- Nitrotoluene degradation: 3, 0
- Fluorobenzoate degradation: 3, 0
- Synthesis and degradation of ketone bodies: 2, 0
- Folate biosynthesis: 2, 0
- L-idonate degradation: 2, 0
- D-Glutamine and D-glutamate metabolism: 2, 0
- Tropane, piperidine and pyridine alkaloid biosynthesis: 2, 0
- Phenylpropanoid biosynthesis: 2, 0
- Styrene degradation: 2, 0
- Atrazine degradation: 2, 0
- Naphthalene degradation: 2, 0
- adenosylcobalamin biosynthesis II (aerobic): 2, 0
- D-Arginine and D-ornithine metabolism: 2, 0
- Lipoic acid metabolism: 2, 0
- superpathway of fatty acid biosynthesis II (plant): 2, 0
- (aminomethyl)phosphonate degradation: 1, 0
- pyruvate fermentation to acetate and lactate I: 1, 0
- Taurine and hypotaurine metabolism: 1, 0
- superoxide radicals degradation: 1, 0
- glucose and glucose-1-phosphate degradation: 1, 0
- Carbon fixation pathways in prokaryotes: 1, 0
- S-methyl-5-thio-alpha-D-ribose 1-phosphate degradation II: 1, 0
- Ubiquinone and other terpenoid-quinone biosynthesis: 1, 0
- pentose phosphate pathway (oxidative branch) I: 1, 0
- glycerol degradation V: 1, 0
- Fatty acid elongation: 1, 0
- succinoglycan biosynthesis: 1, 0
- 4-hydroxyphenylacetate degradation: 1, 0
- sedoheptulose bisphosphate bypass: 1, 0
- L-lysine biosynthesis I: 1, 0
- beta-Alanine metabolism: 1, 0
- Polyketide sugar unit biosynthesis: 1, 0
- superpathway of pentose and pentitol degradation: 1, 0
- methylglyoxal degradation VI: 1, 0
- Caprolactam degradation: 1, 0
- enterobacterial common antigen biosynthesis: 1, 0
- lactose degradation II: 1, 0
- Dioxin degradation: 1, 0
- acetyl-CoA fermentation to butanoate II: 1, 0
- Butirosin and neomycin biosynthesis: 1, 0
- Biosynthesis of ansamycins: 1, 0
- Metabolism of xenobiotics by cytochrome P450: 1, 0
- long-chain fatty acid activation: 1, 0
- N-Glycan biosynthesis: 1, 0
- S-adenosyl-L-methionine cycle I: 1, 0
- Ether lipid metabolism: 1, 0
- Glycosphingolipid biosynthesis - ganglio series: 1, 0
- Penicillin and cephalosporin biosynthesis: 1, 0
- Steroid biosynthesis: 1, 0
- UREA CYCLE: 1, 0
- vancomycin resistance I: 1, 0
- polymyxin resistance: 1, 0
- Biosynthesis of unsaturated fatty acids: 1, 0
- superpathway of cytosolic glycolysis (plants), pyruvate dehydrogenase and TCA cycle: 1, 0
- palmitate biosynthesis I (animals and fungi): 1, 0
- spermine and spermidine degradation I: 1, 0
- superpathway of phospholipid biosynthesis I (bacteria): 1, 0
- fructoselysine and psicoselysine degradation: 1, 0
- sulfide oxidation III (persulfide dioxygenase): 1, 0
- ketogluconate metabolism: 1, 0
- Limonene and pinene degradation: 1, 0
- ATP biosynthesis: 1, 0
- L-leucine degradation I: 1, 0

Biomass reaction Biomass_Bacteria: 54.613 H2O + 59.98 ATP + 0.001787 NAD + 4.5e-05 NADH + 0.000335 NADPH + 0.000112 NADP + 0.000168 CoA + 0.01128 NH3 + 0.000223 FAD + 0.000223 Pyridoxal phosphate + 0.000223 S-Adenosyl-L-methionine + 0.000279 Acetyl-CoA + 0.2557 L-Glutamate + 0.000223 Heme + 0.003008 Mn2+ + 0.5953 Glycine + 0.003008 Zn2+ + 0.4991 L-Alanine + 0.2091 GTP + 0.3334 L-Lysine + 0.2342 L-Aspartate + 0.000223 GSH + 0.00376 Sulfate + 0.2874 L-Arginine + 0.1298 CTP + 0.2557 L-Glutamine + 0.2097 L-Serine + 0.000223 TPP + 0.003008 Cu2+ + 0.1493 L-Methionine + 0.1401 UTP + 0.004512 Ca2+ + 0.05523 L-Tryptophan + 0.18 L-Phenylalanine + 0.134 L-Tyrosine + 3.1e-05 Malonyl-CoA + 9.8e-05 Succinyl-CoA + 0.08899 L-Cysteine + 0.000223 Tetrahydrofolate + 0.004512 Cl- + 0.4378 L-Leucine + 0.02481 dATP + 0.03327 Putrescine + 0.0921 L-Histidine + 0.000223 5-10-Methylenetetrahydrofolate + 0.2148 L-Proline + 0.2342 L-Asparagine + 0.003008 Co2+ + 0.4119 L-Valine + 0.2465 L-Threonine + 0.000223 10-Formyltetrahydrofolate + 0.000223 Chorismate + 0.000223 Riboflavin + 0.02561 dGTP + 0.007519 Mg + 0.006744 Spermidine + 0.2823 L-Isoleucine + 0.000223 5-Methyltetrahydrofolate + 0.02561 dCTP + 0.02481 TTP + 0.000223 Siroheme + 5.5e-05 Bactoprenyl diphosphate + 0.006767 Fe2+ + 0.006767 fe3 + 0.001345 two linked disacharide tripeptide murein units (uncrosslinked, middle of chain) + 0.000605 two disacharide linked murein units, tripeptide crosslinked tetrapeptide (A2pm->D-ala) (middle of chain) + 0.005381 two linked disacharide tetrapeptide murein units (uncrosslinked, middle of chain) + 0.005448 two disacharide linked murein units, tetrapeptide corsslinked tetrapeptide (A2pm->D-ala) (middle of chain) + 0.000673 three disacharide linked murein units (tetrapeptide crosslinked tetrapeptide (A2pm->D-ala) & tetrapeptide corsslinked tetrapeptide (A2pm->D-ala)) (middle of chain) => 59.81 ADP + 58.8062 Phosphate + 0.7498 PPi + 59.81 H+ + Biomass